bin_57_operams (gzampieri/coco_paper): Glutamate metabolism
Organism: an organism or community that the file does not name
4 reactions and 9 genes.
The model file names no subsystems; reactions are grouped by the subsystem or pathway that their identifiers have in BiGG, VMH, KEGG or MetaCyc, so a group may be only a fragment of its pathway.

reaction | equation | compartment | EC | gene rule | PMID
GLNS: Glutamine synthetase | ATP + L-Glutamate + Ammonium => ADP + L-Glutamine + H+ + Phosphate | cytosol | 6.3.1.2 | bin_57_operams__14_33 or bin_57_operams__4_35 | -
GLUS_F420: GLUS F420 | 2-Oxoglutarate + L-Glutamine + Coenzyme ferredoxin 420-2 (reduced) => 2 L-Glutamate + Coenzyme ferredoxin 420-2 (oxidized) | cytosol | - | (bin_57_operams__14_34 and bin_57_operams__8_1) or (bin_57_operams__14_35 and bin_57_operams__8_1) or (bin_57_operams__16_30 and bin_57_operams__8_1) | -
GLUDC: Glutamate Decarboxylase | L-Glutamate + H+ => 4-Aminobutanoate + CO2 | cytosol | 4.1.1.15 | bin_57_operams__11_19 or bin_57_operams__14_46 | -
GLUSy: Glutamate synthase (NADPH) | 2-Oxoglutarate + L-Glutamine + H+ + NADPH => 2 L-Glutamate + NADP+ | cytosol | 1.4.1.13 | bin_57_operams__5_55 | -

Genes: bin_57_operams__14_33, bin_57_operams__4_35, bin_57_operams__11_19, bin_57_operams__14_46, bin_57_operams__14_34, bin_57_operams__8_1, bin_57_operams__14_35, bin_57_operams__16_30, bin_57_operams__5_55